Phenylobacterium-zucineum (paromita98/RECONSTRUCTION-OF-GENOME-SCALE-METABOLIC-MODEL): L-lysine biosynthesis I
Organism: Phenylobacterium zucineum
10 reactions and 9 genes.

1. ATP:L-aspartate 4-phosphotransferase (rxn00337_c0), EC 2.7.2.4
   ATP + L-Aspartate <-> ADP + 4-Phospho-L-aspartate  (cytosol)
   Genes: NC_011144_1_929450_928230

2. L-Aspartate-4-semialdehyde:NADP+ oxidoreductase (phosphorylating) (rxn01643_c0), EC 1.2.1.11
   Phosphate + NADP + L-Aspartate4-semialdehyde <-> H+ + NADPH + 4-Phospho-L-aspartate  (cytosol)
   Genes: NC_011144_1_93136_92144

3. L-Aspartate-4-semialdehyde hydro-lyase (adding pyruvate and cyclizing) (rxn01644_c0), EC 4.3.3.7, 4.2.1.52
   Pyruvate + L-Aspartate4-semialdehyde -> H+ + H2O + (2S,4S)-4-Hydroxy-2,3,4,5-tetrahydrodipicolinate  (cytosol)
   Genes: NC_011144_1_2116812_2115943

4. 2,3,4,5-Tetrahydrodipicolinate:NAD+ oxidoreductase (rxn02928_c0), EC 1.17.1.8, 1.3.1.26
   H+ + NADH + (2S,4S)-4-Hydroxy-2,3,4,5-tetrahydrodipicolinate -> H2O + NAD + tetrahydrodipicolinate  (cytosol)

5. Succinyl-CoA:2,3,4,5-tetrahydropyridine-2,6-dicarboxylate N-succinyltransferase (rxn03031_c0), EC 2.3.1.117
   H2O + Succinyl-CoA + tetrahydrodipicolinate -> CoA + N-Succinyl-L-2-amino-6-oxopimelate  (cytosol)
   Genes: NC_011144_1_388171_387359

6. N-Succinyl-L-2,6-diaminoheptanedioate:2-oxoglutarate amino-transferase (rxn03087_c0), EC 2.6.1.17
   2-Oxoglutarate + N-Succinyl-L-2,6-diaminopimelate <-> L-Glutamate + N-Succinyl-L-2-amino-6-oxopimelate  (cytosol)
   Genes: NC_011144_1_3362538_3361387 or NC_011144_1_3536995_3538185

7. 2,3,4,5-Tetrahydrodipicolinate:NADP+ oxidoreductase (rxn02929_c0), EC 1.17.1.8, 1.3.1.26
   H+ + NADPH + (2S,4S)-4-Hydroxy-2,3,4,5-tetrahydrodipicolinate -> H2O + NADP + tetrahydrodipicolinate  (cytosol)

8. N-Succinyl-LL-2,6-diaminoheptanedioate amidohydrolase (rxn01973_c0), EC 3.5.1.18
   H2O + N-Succinyl-L-2,6-diaminopimelate -> Succinate + LL-2,6-Diaminopimelate  (cytosol)
   Genes: NC_011144_1_384867_383740

9. LL-2,6-Diaminoheptanedioate 2-epimerase (rxn01974_c0), EC 5.1.1.7
   LL-2,6-Diaminopimelate <-> meso-2,6-Diaminopimelate  (cytosol)
   Genes: NC_011144_1_120623_121426

10. meso-2,6-diaminoheptanedioate carboxy-lyase (L-lysine-forming) (rxn00313_c0), EC 4.1.1.20
   H+ + meso-2,6-Diaminopimelate -> CO2 + L-Lysine  (cytosol)
   Genes: NC_011144_1_683848_682589